# Calcium-dependent phospholipase A2 (gene PLA2G5, UniProt P39877, HMDBP00058, locus 1p36-p34); also called Group V phospholipase A2, PLA2-10, Phosphatidylcholine 2-acylhydrolase 5 (part 2 of 11)

Organism: Homo sapiens

## Associated metabolites
PC(22:1(13Z)/P-16:0); PC(22:1(13Z)/P-18:0); PC(22:1(13Z)/P-18:1(11Z)); PC(22:1(13Z)/P-18:1(9Z)); PC(22:2(13Z,16Z)/14:0); PC(22:2(13Z,16Z)/14:1(9Z)); PC(22:2(13Z,16Z)/15:0); PC(22:2(13Z,16Z)/16:0); PC(22:2(13Z,16Z)/16:1(9Z)); PC(22:2(13Z,16Z)/18:0); PC(22:2(13Z,16Z)/18:1(11Z)); PC(22:2(13Z,16Z)/18:1(9Z)); PC(22:2(13Z,16Z)/18:2(9Z,12Z)); PC(22:2(13Z,16Z)/18:3(6Z,9Z,12Z)); PC(22:2(13Z,16Z)/18:3(9Z,12Z,15Z)); PC(22:2(13Z,16Z)/18:4(6Z,9Z,12Z,15Z)); PC(22:2(13Z,16Z)/20:0); PC(22:2(13Z,16Z)/20:1(11Z)); PC(22:2(13Z,16Z)/20:2(11Z,14Z)); PC(22:2(13Z,16Z)/20:3(5Z,8Z,11Z)); PC(22:2(13Z,16Z)/20:3(8Z,11Z,14Z)); PC(22:2(13Z,16Z)/20:4(5Z,8Z,11Z,14Z)); PC(22:2(13Z,16Z)/20:4(8Z,11Z,14Z,17Z)); PC(22:2(13Z,16Z)/20:5(5Z,8Z,11Z,14Z,17Z)); PC(22:2(13Z,16Z)/22:0); PC(22:2(13Z,16Z)/22:1(13Z)); PC(22:2(13Z,16Z)/22:2(13Z,16Z)); PC(22:2(13Z,16Z)/22:4(7Z,10Z,13Z,16Z)); PC(22:2(13Z,16Z)/22:5(4Z,7Z,10Z,13Z,16Z)); PC(22:2(13Z,16Z)/22:5(7Z,10Z,13Z,16Z,19Z)); PC(22:2(13Z,16Z)/22:6(4Z,7Z,10Z,13Z,16Z,19Z)); PC(22:2(13Z,16Z)/24:0); PC(22:2(13Z,16Z)/24:1(15Z)); PC(22:2(13Z,16Z)/P-16:0); PC(22:2(13Z,16Z)/P-18:0); PC(22:2(13Z,16Z)/P-18:1(11Z)); PC(22:2(13Z,16Z)/P-18:1(9Z)); PC(22:4(7Z,10Z,13Z,16Z)/14:0); PC(22:4(7Z,10Z,13Z,16Z)/14:1(9Z)); PC(22:4(7Z,10Z,13Z,16Z)/15:0); PC(22:4(7Z,10Z,13Z,16Z)/16:0); PC(22:4(7Z,10Z,13Z,16Z)/16:1(9Z)); PC(22:4(7Z,10Z,13Z,16Z)/18:0); PC(22:4(7Z,10Z,13Z,16Z)/18:1(11Z)); PC(22:4(7Z,10Z,13Z,16Z)/18:1(9Z)); PC(22:4(7Z,10Z,13Z,16Z)/18:2(9Z,12Z)); PC(22:4(7Z,10Z,13Z,16Z)/18:3(6Z,9Z,12Z)); PC(22:4(7Z,10Z,13Z,16Z)/18:3(9Z,12Z,15Z)); PC(22:4(7Z,10Z,13Z,16Z)/18:4(6Z,9Z,12Z,15Z)); PC(22:4(7Z,10Z,13Z,16Z)/20:0); PC(22:4(7Z,10Z,13Z,16Z)/20:1(11Z)); PC(22:4(7Z,10Z,13Z,16Z)/20:2(11Z,14Z)); PC(22:4(7Z,10Z,13Z,16Z)/20:3(5Z,8Z,11Z)); PC(22:4(7Z,10Z,13Z,16Z)/20:3(8Z,11Z,14Z)); PC(22:4(7Z,10Z,13Z,16Z)/20:4(5Z,8Z,11Z,14Z)); PC(22:4(7Z,10Z,13Z,16Z)/20:4(8Z,11Z,14Z,17Z)); PC(22:4(7Z,10Z,13Z,16Z)/20:5(5Z,8Z,11Z,14Z,17Z)); PC(22:4(7Z,10Z,13Z,16Z)/22:0); PC(22:4(7Z,10Z,13Z,16Z)/22:1(13Z)); PC(22:4(7Z,10Z,13Z,16Z)/22:2(13Z,16Z)); PC(22:4(7Z,10Z,13Z,16Z)/22:4(7Z,10Z,13Z,16Z)); PC(22:4(7Z,10Z,13Z,16Z)/22:5(4Z,7Z,10Z,13Z,16Z)); PC(22:4(7Z,10Z,13Z,16Z)/22:5(7Z,10Z,13Z,16Z,19Z)); PC(22:4(7Z,10Z,13Z,16Z)/22:6(4Z,7Z,10Z,13Z,16Z,19Z)); PC(22:4(7Z,10Z,13Z,16Z)/24:0); PC(22:4(7Z,10Z,13Z,16Z)/24:1(15Z)); PC(22:4(7Z,10Z,13Z,16Z)/P-16:0); PC(22:4(7Z,10Z,13Z,16Z)/P-18:0); PC(22:4(7Z,10Z,13Z,16Z)/P-18:1(11Z)); PC(22:4(7Z,10Z,13Z,16Z)/P-18:1(9Z)); PC(22:5(4Z,7Z,10Z,13Z,16Z)/14:0); PC(22:5(4Z,7Z,10Z,13Z,16Z)/14:1(9Z)); PC(22:5(4Z,7Z,10Z,13Z,16Z)/15:0); PC(22:5(4Z,7Z,10Z,13Z,16Z)/16:0); PC(22:5(4Z,7Z,10Z,13Z,16Z)/16:1(9Z)); PC(22:5(4Z,7Z,10Z,13Z,16Z)/18:0); PC(22:5(4Z,7Z,10Z,13Z,16Z)/18:1(11Z)); PC(22:5(4Z,7Z,10Z,13Z,16Z)/18:1(9Z)); PC(22:5(4Z,7Z,10Z,13Z,16Z)/18:2(9Z,12Z)); PC(22:5(4Z,7Z,10Z,13Z,16Z)/18:3(6Z,9Z,12Z)); PC(22:5(4Z,7Z,10Z,13Z,16Z)/18:3(9Z,12Z,15Z)); PC(22:5(4Z,7Z,10Z,13Z,16Z)/18:4(6Z,9Z,12Z,15Z)); PC(22:5(4Z,7Z,10Z,13Z,16Z)/20:0); PC(22:5(4Z,7Z,10Z,13Z,16Z)/20:1(11Z)); PC(22:5(4Z,7Z,10Z,13Z,16Z)/20:2(11Z,14Z)); PC(22:5(4Z,7Z,10Z,13Z,16Z)/20:3(5Z,8Z,11Z)); PC(22:5(4Z,7Z,10Z,13Z,16Z)/20:3(8Z,11Z,14Z)); PC(22:5(4Z,7Z,10Z,13Z,16Z)/20:4(5Z,8Z,11Z,14Z)); PC(22:5(4Z,7Z,10Z,13Z,16Z)/20:4(8Z,11Z,14Z,17Z)); PC(22:5(4Z,7Z,10Z,13Z,16Z)/20:5(5Z,8Z,11Z,14Z,17Z)); PC(22:5(4Z,7Z,10Z,13Z,16Z)/22:0); PC(22:5(4Z,7Z,10Z,13Z,16Z)/22:1(13Z)); PC(22:5(4Z,7Z,10Z,13Z,16Z)/22:2(13Z,16Z)); PC(22:5(4Z,7Z,10Z,13Z,16Z)/22:4(7Z,10Z,13Z,16Z)); PC(22:5(4Z,7Z,10Z,13Z,16Z)/22:5(4Z,7Z,10Z,13Z,16Z)); PC(22:5(4Z,7Z,10Z,13Z,16Z)/22:5(7Z,10Z,13Z,16Z,19Z)); PC(22:5(4Z,7Z,10Z,13Z,16Z)/22:6(4Z,7Z,10Z,13Z,16Z,19Z)); PC(22:5(4Z,7Z,10Z,13Z,16Z)/24:0); PC(22:5(4Z,7Z,10Z,13Z,16Z)/24:1(15Z)); PC(22:5(4Z,7Z,10Z,13Z,16Z)/P-16:0); PC(22:5(4Z,7Z,10Z,13Z,16Z)/P-18:0); PC(22:5(4Z,7Z,10Z,13Z,16Z)/P-18:1(11Z)); PC(22:5(4Z,7Z,10Z,13Z,16Z)/P-18:1(9Z)); PC(22:5(7Z,10Z,13Z,16Z,19Z)/14:0); PC(22:5(7Z,10Z,13Z,16Z,19Z)/14:1(9Z)); PC(22:5(7Z,10Z,13Z,16Z,19Z)/15:0); PC(22:5(7Z,10Z,13Z,16Z,19Z)/16:0); PC(22:5(7Z,10Z,13Z,16Z,19Z)/16:1(9Z)); PC(22:5(7Z,10Z,13Z,16Z,19Z)/18:0); PC(22:5(7Z,10Z,13Z,16Z,19Z)/18:1(11Z)); PC(22:5(7Z,10Z,13Z,16Z,19Z)/18:1(9Z)); PC(22:5(7Z,10Z,13Z,16Z,19Z)/18:2(9Z,12Z)); PC(22:5(7Z,10Z,13Z,16Z,19Z)/18:3(6Z,9Z,12Z)); PC(22:5(7Z,10Z,13Z,16Z,19Z)/18:3(9Z,12Z,15Z)); PC(22:5(7Z,10Z,13Z,16Z,19Z)/18:4(6Z,9Z,12Z,15Z)); PC(22:5(7Z,10Z,13Z,16Z,19Z)/20:0); PC(22:5(7Z,10Z,13Z,16Z,19Z)/20:1(11Z)); PC(22:5(7Z,10Z,13Z,16Z,19Z)/20:2(11Z,14Z)); PC(22:5(7Z,10Z,13Z,16Z,19Z)/20:3(5Z,8Z,11Z)); PC(22:5(7Z,10Z,13Z,16Z,19Z)/20:3(8Z,11Z,14Z)); PC(22:5(7Z,10Z,13Z,16Z,19Z)/20:4(5Z,8Z,11Z,14Z)); PC(22:5(7Z,10Z,13Z,16Z,19Z)/20:4(8Z,11Z,14Z,17Z)); PC(22:5(7Z,10Z,13Z,16Z,19Z)/20:5(5Z,8Z,11Z,14Z,17Z)); PC(22:5(7Z,10Z,13Z,16Z,19Z)/22:0); PC(22:5(7Z,10Z,13Z,16Z,19Z)/22:1(13Z)); PC(22:5(7Z,10Z,13Z,16Z,19Z)/22:2(13Z,16Z)); PC(22:5(7Z,10Z,13Z,16Z,19Z)/22:4(7Z,10Z,13Z,16Z)); PC(22:5(7Z,10Z,13Z,16Z,19Z)/22:5(4Z,7Z,10Z,13Z,16Z)); PC(22:5(7Z,10Z,13Z,16Z,19Z)/22:5(7Z,10Z,13Z,16Z,19Z)); PC(22:5(7Z,10Z,13Z,16Z,19Z)/22:6(4Z,7Z,10Z,13Z,16Z,19Z)); PC(22:5(7Z,10Z,13Z,16Z,19Z)/24:0); PC(22:5(7Z,10Z,13Z,16Z,19Z)/24:1(15Z)); PC(22:5(7Z,10Z,13Z,16Z,19Z)/P-16:0); PC(22:5(7Z,10Z,13Z,16Z,19Z)/P-18:0); PC(22:5(7Z,10Z,13Z,16Z,19Z)/P-18:1(11Z)); PC(22:5(7Z,10Z,13Z,16Z,19Z)/P-18:1(9Z)); PC(22:6(4Z,7Z,10Z,13Z,16Z,19Z)/14:0); PC(22:6(4Z,7Z,10Z,13Z,16Z,19Z)/14:1(9Z)); PC(22:6(4Z,7Z,10Z,13Z,16Z,19Z)/15:0); PC(22:6(4Z,7Z,10Z,13Z,16Z,19Z)/16:0); PC(22:6(4Z,7Z,10Z,13Z,16Z,19Z)/16:1(9Z)); PC(22:6(4Z,7Z,10Z,13Z,16Z,19Z)/18:0); PC(22:6(4Z,7Z,10Z,13Z,16Z,19Z)/18:1(11Z)); PC(22:6(4Z,7Z,10Z,13Z,16Z,19Z)/18:1(9Z)); PC(22:6(4Z,7Z,10Z,13Z,16Z,19Z)/18:2(9Z,12Z)); PC(22:6(4Z,7Z,10Z,13Z,16Z,19Z)/18:3(6Z,9Z,12Z)); PC(22:6(4Z,7Z,10Z,13Z,16Z,19Z)/18:3(9Z,12Z,15Z)); PC(22:6(4Z,7Z,10Z,13Z,16Z,19Z)/18:4(6Z,9Z,12Z,15Z)); PC(22:6(4Z,7Z,10Z,13Z,16Z,19Z)/20:0); PC(22:6(4Z,7Z,10Z,13Z,16Z,19Z)/20:1(11Z)); PC(22:6(4Z,7Z,10Z,13Z,16Z,19Z)/20:2(11Z,14Z)); PC(22:6(4Z,7Z,10Z,13Z,16Z,19Z)/20:3(5Z,8Z,11Z)); PC(22:6(4Z,7Z,10Z,13Z,16Z,19Z)/20:3(8Z,11Z,14Z)); PC(22:6(4Z,7Z,10Z,13Z,16Z,19Z)/20:4(5Z,8Z,11Z,14Z)); PC(22:6(4Z,7Z,10Z,13Z,16Z,19Z)/20:4(8Z,11Z,14Z,17Z)); PC(22:6(4Z,7Z,10Z,13Z,16Z,19Z)/20:5(5Z,8Z,11Z,14Z,17Z)); PC(22:6(4Z,7Z,10Z,13Z,16Z,19Z)/22:0); PC(22:6(4Z,7Z,10Z,13Z,16Z,19Z)/22:1(13Z)); PC(22:6(4Z,7Z,10Z,13Z,16Z,19Z)/22:2(13Z,16Z)); PC(22:6(4Z,7Z,10Z,13Z,16Z,19Z)/22:4(7Z,10Z,13Z,16Z)); PC(22:6(4Z,7Z,10Z,13Z,16Z,19Z)/22:5(4Z,7Z,10Z,13Z,16Z)); PC(22:6(4Z,7Z,10Z,13Z,16Z,19Z)/22:5(7Z,10Z,13Z,16Z,19Z)); PC(22:6(4Z,7Z,10Z,13Z,16Z,19Z)/22:6(4Z,7Z,10Z,13Z,16Z,19Z)); PC(22:6(4Z,7Z,10Z,13Z,16Z,19Z)/24:0); PC(22:6(4Z,7Z,10Z,13Z,16Z,19Z)/24:1(15Z)); PC(22:6(4Z,7Z,10Z,13Z,16Z,19Z)/P-16:0); PC(22:6(4Z,7Z,10Z,13Z,16Z,19Z)/P-18:0); PC(22:6(4Z,7Z,10Z,13Z,16Z,19Z)/P-18:1(11Z)); PC(22:6(4Z,7Z,10Z,13Z,16Z,19Z)/P-18:1(9Z)); PC(24:0/14:0); PC(24:0/14:1(9Z)); PC(24:0/15:0); PC(24:0/16:0); PC(24:0/16:1(9Z)); PC(24:0/18:0); PC(24:0/18:1(11Z)); PC(24:0/18:1(9Z)); PC(24:0/18:2(9Z,12Z)); PC(24:0/18:3(6Z,9Z,12Z)); PC(24:0/18:3(9Z,12Z,15Z)); PC(24:0/18:4(6Z,9Z,12Z,15Z)); PC(24:0/20:0); PC(24:0/20:1(11Z)); PC(24:0/20:2(11Z,14Z)); PC(24:0/20:3(5Z,8Z,11Z)); PC(24:0/20:3(8Z,11Z,14Z)); PC(24:0/20:4(5Z,8Z,11Z,14Z)); PC(24:0/20:4(8Z,11Z,14Z,17Z)); PC(24:0/20:5(5Z,8Z,11Z,14Z,17Z)); PC(24:0/22:0); PC(24:0/22:1(13Z)); PC(24:0/22:2(13Z,16Z)); PC(24:0/22:4(7Z,10Z,13Z,16Z)); PC(24:0/22:5(4Z,7Z,10Z,13Z,16Z)); PC(24:0/22:5(7Z,10Z,13Z,16Z,19Z)); PC(24:0/22:6(4Z,7Z,10Z,13Z,16Z,19Z)); PC(24:0/24:0); PC(24:0/24:1(15Z)); PC(24:0/P-16:0); PC(24:0/P-18:0); PC(24:0/P-18:1(11Z)); PC(24:0/P-18:1(9Z)); PC(24:1(15Z)/14:0); PC(24:1(15Z)/14:1(9Z)); PC(24:1(15Z)/15:0); PC(24:1(15Z)/16:0); PC(24:1(15Z)/16:1(9Z)); PC(24:1(15Z)/18:0); PC(24:1(15Z)/18:1(11Z)); PC(24:1(15Z)/18:1(9Z)); PC(24:1(15Z)/18:2(9Z,12Z)); PC(24:1(15Z)/18:3(6Z,9Z,12Z)); PC(24:1(15Z)/18:3(9Z,12Z,15Z)); PC(24:1(15Z)/18:4(6Z,9Z,12Z,15Z)); PC(24:1(15Z)/20:0); PC(24:1(15Z)/20:1(11Z)); PC(24:1(15Z)/20:2(11Z,14Z)); PC(24:1(15Z)/20:3(5Z,8Z,11Z)); PC(24:1(15Z)/20:3(8Z,11Z,14Z)); PC(24:1(15Z)/20:4(5Z,8Z,11Z,14Z)); PC(24:1(15Z)/20:4(8Z,11Z,14Z,17Z)); PC(24:1(15Z)/20:5(5Z,8Z,11Z,14Z,17Z)); PC(24:1(15Z)/22:0); PC(24:1(15Z)/22:1(13Z)); PC(24:1(15Z)/22:2(13Z,16Z)); PC(24:1(15Z)/22:4(7Z,10Z,13Z,16Z)); PC(24:1(15Z)/22:5(4Z,7Z,10Z,13Z,16Z)); PC(24:1(15Z)/22:5(7Z,10Z,13Z,16Z,19Z)); PC(24:1(15Z)/22:6(4Z,7Z,10Z,13Z,16Z,19Z)); PC(24:1(15Z)/24:0); PC(24:1(15Z)/24:1(15Z)); PC(24:1(15Z)/P-16:0); PC(24:1(15Z)/P-18:0); PC(24:1(15Z)/P-18:1(11Z)); PC(24:1(15Z)/P-18:1(9Z)); Calcium; PC(20:3(8Z,11Z,14Z)/20:1(11Z)); PC(22:1(13Z)/18:1(11Z)); PC(P-16:0/14:0); PC(P-16:0/14:1(9Z)); PC(P-16:0/15:0); PC(P-16:0/16:0); PC(P-16:0/16:1(9Z)); PC(P-16:0/18:0); PC(P-16:0/18:1(11Z)); PC(P-16:0/18:1(9Z)); PC(P-16:0/18:2(9Z,12Z)); PC(P-16:0/18:3(6Z,9Z,12Z)); PC(P-16:0/18:3(9Z,12Z,15Z)); PC(P-16:0/18:4(6Z,9Z,12Z,15Z)); PC(P-16:0/20:0); PC(P-16:0/20:1(11Z)); PC(P-16:0/20:2(11Z,14Z)); PC(P-16:0/20:3(5Z,8Z,11Z)); PC(P-16:0/20:3(8Z,11Z,14Z)); PC(P-16:0/20:4(5Z,8Z,11Z,14Z)); PC(P-16:0/20:4(8Z,11Z,14Z,17Z)); PC(P-16:0/20:5(5Z,8Z,11Z,14Z,17Z)); PC(P-16:0/22:0); PC(P-16:0/22:1(13Z)); PC(P-16:0/22:2(13Z,16Z)); PC(P-16:0/22:4(7Z,10Z,13Z,16Z)); PC(P-16:0/22:5(4Z,7Z,10Z,13Z,16Z)); PC(P-16:0/22:5(7Z,10Z,13Z,16Z,19Z)); PC(P-16:0/22:6(4Z,7Z,10Z,13Z,16Z,19Z)); PC(P-16:0/24:0); PC(P-16:0/24:1(15Z)); PC(P-16:0/P-16:0); PC(P-16:0/P-18:1(11Z)); PC(P-16:0/P-18:1(9Z)); PC(P-18:0/14:0); PC(P-18:0/14:1(9Z)); PC(P-18:0/15:0); PC(P-18:0/16:0); PC(P-18:0/16:1(9Z)); PC(P-18:0/18:0); PC(P-18:0/18:1(11Z)); PC(P-18:0/18:1(9Z)); PC(P-18:0/18:2(9Z,12Z)); PC(P-18:0/18:3(6Z,9Z,12Z)); PC(P-18:0/18:3(9Z,12Z,15Z)); PC(P-18:0/18:4(6Z,9Z,12Z,15Z)); PC(P-18:0/20:0); PC(P-18:0/20:1(11Z)); PC(P-18:0/20:2(11Z,14Z)); PC(P-18:0/20:3(5Z,8Z,11Z)); PC(P-18:0/20:3(8Z,11Z,14Z)); PC(P-18:0/20:4(5Z,8Z,11Z,14Z)); PC(P-18:0/20:4(8Z,11Z,14Z,17Z)); PC(P-18:0/20:5(5Z,8Z,11Z,14Z,17Z)); PC(P-18:0/22:0); PC(P-18:0/22:1(13Z)); PC(P-18:0/22:2(13Z,16Z)); PC(P-18:0/22:4(7Z,10Z,13Z,16Z)); PC(P-18:0/22:5(4Z,7Z,10Z,13Z,16Z)); PC(P-18:0/22:5(7Z,10Z,13Z,16Z,19Z)); PC(P-18:0/22:6(4Z,7Z,10Z,13Z,16Z,19Z)); PC(P-18:0/24:0); PC(P-18:0/24:1(15Z)); PC(P-18:0/P-18:1(11Z)); PC(P-18:0/P-18:1(9Z)); PC(P-18:1(11Z)/14:0); PC(P-18:1(11Z)/14:1(9Z)); PC(P-18:1(11Z)/15:0); PC(P-18:1(11Z)/16:0); PC(P-18:1(11Z)/16:1(9Z)); PC(P-18:1(11Z)/18:0); PC(P-18:1(11Z)/18:1(11Z)); PC(P-18:1(11Z)/18:1(9Z)); PC(P-18:1(11Z)/18:2(9Z,12Z)); PC(P-18:1(11Z)/18:3(6Z,9Z,12Z)); PC(P-18:1(11Z)/18:3(9Z,12Z,15Z)); PC(P-18:1(11Z)/18:4(6Z,9Z,12Z,15Z)); PC(P-18:1(11Z)/20:0); PC(P-18:1(11Z)/20:1(11Z)); PC(P-18:1(11Z)/20:2(11Z,14Z)); PC(P-18:1(11Z)/20:3(5Z,8Z,11Z)); PC(P-18:1(11Z)/20:3(8Z,11Z,14Z)); PC(P-18:1(11Z)/20:4(5Z,8Z,11Z,14Z)); PC(P-18:1(11Z)/20:4(8Z,11Z,14Z,17Z)); PC(P-18:1(11Z)/20:5(5Z,8Z,11Z,14Z,17Z)); PC(P-18:1(11Z)/22:0); PC(P-18:1(11Z)/22:1(13Z)); PC(P-18:1(11Z)/22:2(13Z,16Z)); PC(P-18:1(11Z)/22:4(7Z,10Z,13Z,16Z)); PC(P-18:1(11Z)/22:5(4Z,7Z,10Z,13Z,16Z)); PC(P-18:1(11Z)/22:5(7Z,10Z,13Z,16Z,19Z)); PC(P-18:1(11Z)/22:6(4Z,7Z,10Z,13Z,16Z,19Z)); PC(P-18:1(11Z)/24:0); PC(P-18:1(11Z)/24:1(15Z)); PC(P-18:1(11Z)/P-16:0); PC(P-18:1(11Z)/P-18:0); PC(P-18:1(11Z)/P-18:1(11Z)); PC(P-18:1(11Z)/P-18:1(9Z)); PC(P-18:1(9Z)/14:0); PC(P-18:1(9Z)/14:1(9Z)); PC(P-18:1(9Z)/15:0); PC(P-18:1(9Z)/16:0); PC(P-18:1(9Z)/16:1(9Z)); PC(P-18:1(9Z)/18:0); PC(P-18:1(9Z)/18:1(11Z)); PC(P-18:1(9Z)/18:1(9Z)); PC(P-18:1(9Z)/18:2(9Z,12Z)); PC(P-18:1(9Z)/18:3(6Z,9Z,12Z)); PC(P-18:1(9Z)/18:3(9Z,12Z,15Z)); PC(P-18:1(9Z)/18:4(6Z,9Z,12Z,15Z)); PC(P-18:1(9Z)/20:0); PC(P-18:1(9Z)/20:1(11Z)); PC(P-18:1(9Z)/20:2(11Z,14Z)); PC(P-18:1(9Z)/20:3(5Z,8Z,11Z)); PC(P-18:1(9Z)/20:3(8Z,11Z,14Z)); PC(P-18:1(9Z)/20:4(5Z,8Z,11Z,14Z)); PC(P-18:1(9Z)/20:4(8Z,11Z,14Z,17Z)); PC(P-18:1(9Z)/20:5(5Z,8Z,11Z,14Z,17Z)); PC(P-18:1(9Z)/22:0); PC(P-18:1(9Z)/22:1(13Z)); PC(P-18:1(9Z)/22:2(13Z,16Z)); PC(P-18:1(9Z)/22:4(7Z,10Z,13Z,16Z)); PC(P-18:1(9Z)/22:5(4Z,7Z,10Z,13Z,16Z)); PC(P-18:1(9Z)/22:5(7Z,10Z,13Z,16Z,19Z)); PC(P-18:1(9Z)/22:6(4Z,7Z,10Z,13Z,16Z,19Z)); PC(P-18:1(9Z)/24:0); PC(P-18:1(9Z)/24:1(15Z)); PC(P-18:1(9Z)/P-16:0); PC(P-18:1(9Z)/P-18:0); PC(P-18:1(9Z)/P-18:1(11Z)); PC(P-18:1(9Z)/P-18:1(9Z)); Linoleic acid; Arachidonic acid; alpha-Linolenic acid; Water; LysoPC(18:1(9Z)/0:0); PE(14:0/14:0); PE(14:0/14:1(9Z)); PE(14:0/15:0); PE(14:0/16:0); PE(14:0/16:1(9Z)); PE(14:0/18:0); PE(14:0/18:1(11Z)); PE(14:0/18:1(9Z)); PE(14:0/18:2(9Z,12Z)); PE(14:0/18:3(6Z,9Z,12Z)); PE(14:0/18:3(9Z,12Z,15Z)); PE(14:0/18:4(6Z,9Z,12Z,15Z)); PE(14:0/20:0); PE(14:0/20:1(11Z)); PE(14:0/20:2(11Z,14Z)); PE(14:0/20:3(5Z,8Z,11Z)); PE(14:0/20:3(8Z,11Z,14Z)); PE(14:0/20:4(5Z,8Z,11Z,14Z)); PE(14:0/20:4(8Z,11Z,14Z,17Z)); PE(14:0/20:5(5Z,8Z,11Z,14Z,17Z)); PE(14:0/22:0); PE(14:0/22:1(13Z)); PE(14:0/22:2(13Z,16Z)); PE(14:0/22:4(7Z,10Z,13Z,16Z)); PE(14:0/22:5(4Z,7Z,10Z,13Z,16Z)); PE(14:0/22:5(7Z,10Z,13Z,16Z,19Z)); PE(14:0/22:6(4Z,7Z,10Z,13Z,16Z,19Z)); PE(14:0/24:0); PE(14:0/24:1(15Z)); PE(14:0/P-16:0); PE(14:0/P-18:0); PE(14:0/P-18:1(11Z)); PE(14:0/P-18:1(9Z)); PE(14:1(9Z)/14:0); PE(14:1(9Z)/14:1(9Z)); PE(14:1(9Z)/15:0); PE(14:1(9Z)/16:0); PE(14:1(9Z)/16:1(9Z)); PE(14:1(9Z)/18:0); PE(14:1(9Z)/18:1(11Z)); PE(14:1(9Z)/18:1(9Z)); PE(14:1(9Z)/18:2(9Z,12Z)); PE(14:1(9Z)/18:3(6Z,9Z,12Z)); PE(14:1(9Z)/18:3(9Z,12Z,15Z)); PE(14:1(9Z)/18:4(6Z,9Z,12Z,15Z)); PE(14:1(9Z)/20:0); PE(14:1(9Z)/20:1(11Z)); PE(14:1(9Z)/20:2(11Z,14Z)); PE(14:1(9Z)/20:3(5Z,8Z,11Z)); PE(14:1(9Z)/20:3(8Z,11Z,14Z)); PE(14:1(9Z)/20:4(5Z,8Z,11Z,14Z)); PE(14:1(9Z)/20:4(8Z,11Z,14Z,17Z)); PE(14:1(9Z)/20:5(5Z,8Z,11Z,14Z,17Z)); PE(14:1(9Z)/22:0); PE(14:1(9Z)/22:1(13Z)); PE(14:1(9Z)/22:2(13Z,16Z)); PE(14:1(9Z)/22:4(7Z,10Z,13Z,16Z)); PE(14:1(9Z)/22:5(4Z,7Z,10Z,13Z,16Z)); PE(14:1(9Z)/22:5(7Z,10Z,13Z,16Z,19Z)); PE(14:1(9Z)/22:6(4Z,7Z,10Z,13Z,16Z,19Z)); PE(14:1(9Z)/24:0); PE(14:1(9Z)/24:1(15Z)); PE(14:1(9Z)/P-16:0); PE(14:1(9Z)/P-18:0); PE(14:1(9Z)/P-18:1(11Z)); PE(14:1(9Z)/P-18:1(9Z)); PE(15:0/14:0); PE(15:0/14:1(9Z)); PE(15:0/15:0); PE(15:0/16:0); PE(15:0/16:1(9Z)); PE(15:0/18:0); PE(15:0/18:1(11Z)); PE(15:0/18:1(9Z)); PE(15:0/18:2(9Z,12Z)); PE(15:0/18:3(6Z,9Z,12Z)); PE(15:0/18:3(9Z,12Z,15Z)); PE(15:0/18:4(6Z,9Z,12Z,15Z)); PE(15:0/20:0); PE(15:0/20:1(11Z)); PE(15:0/20:2(11Z,14Z)); PE(15:0/20:3(5Z,8Z,11Z)); PE(15:0/20:3(8Z,11Z,14Z)); PE(15:0/20:4(5Z,8Z,11Z,14Z)); PE(15:0/20:4(8Z,11Z,14Z,17Z)); PE(15:0/20:5(5Z,8Z,11Z,14Z,17Z)); PE(15:0/22:0); PE(15:0/22:1(13Z)); PE(15:0/22:2(13Z,16Z)); PE(15:0/22:4(7Z,10Z,13Z,16Z)); PE(15:0/22:5(4Z,7Z,10Z,13Z,16Z)); PE(15:0/22:5(7Z,10Z,13Z,16Z,19Z)); PE(15:0/22:6(4Z,7Z,10Z,13Z,16Z,19Z)); PE(15:0/24:0); PE(15:0/24:1(15Z)); PE(15:0/P-16:0); PE(15:0/P-18:0); PE(15:0/P-18:1(11Z)); PE(15:0/P-18:1(9Z)); PE(16:0/14:0); PE(16:0/14:1(9Z)); PE(16:0/15:0); PE(16:0/16:0); PE(16:0/16:1(9Z)); PE(16:0/18:0); PE(16:0/18:1(11Z)); PE(16:0/18:1(9Z)); PE(16:0/18:2(9Z,12Z)); PE(16:0/18:3(6Z,9Z,12Z)); PE(16:0/18:3(9Z,12Z,15Z)); PE(16:0/18:4(6Z,9Z,12Z,15Z)); PE(16:0/20:0); PE(16:0/20:1(11Z)); PE(16:0/20:2(11Z,14Z)); PE(16:0/20:3(5Z,8Z,11Z)); PE(16:0/20:3(8Z,11Z,14Z)); PE(16:0/20:4(5Z,8Z,11Z,14Z)); PE(16:0/20:4(8Z,11Z,14Z,17Z)); PE(16:0/20:5(5Z,8Z,11Z,14Z,17Z)); PE(16:0/22:0); PE(16:0/22:1(13Z)); PE(16:0/22:2(13Z,16Z)); PE(16:0/22:4(7Z,10Z,13Z,16Z)); PE(16:0/22:5(4Z,7Z,10Z,13Z,16Z)); PE(16:0/22:5(7Z,10Z,13Z,16Z,19Z)); PE(16:0/22:6(4Z,7Z,10Z,13Z,16Z,19Z)); PE(16:0/24:0); PE(16:0/24:1(15Z)); PE(16:0/P-16:0); PE(16:0/P-18:0); PE(16:0/P-18:1(11Z)); PE(16:0/P-18:1(9Z)); PE(16:1(9Z)/14:0); PE(16:1(9Z)/14:1(9Z)); PE(16:1(9Z)/15:0); PE(16:1(9Z)/16:0); PE(16:1(9Z)/16:1(9Z)); PE(16:1(9Z)/18:0); PE(16:1(9Z)/18:1(11Z)); PE(16:1(9Z)/18:1(9Z)); PE(16:1(9Z)/18:2(9Z,12Z)); PE(16:1(9Z)/18:3(6Z,9Z,12Z)); PE(16:1(9Z)/18:3(9Z,12Z,15Z)); PE(16:1(9Z)/18:4(6Z,9Z,12Z,15Z)); PE(16:1(9Z)/20:0); PE(16:1(9Z)/20:1(11Z)); PE(16:1(9Z)/20:2(11Z,14Z)); PE(16:1(9Z)/20:3(5Z,8Z,11Z)); PE(16:1(9Z)/20:3(8Z,11Z,14Z)); PE(16:1(9Z)/20:4(5Z,8Z,11Z,14Z)); PE(16:1(9Z)/20:4(8Z,11Z,14Z,17Z)); PE(16:1(9Z)/20:5(5Z,8Z,11Z,14Z,17Z)); PE(16:1(9Z)/22:0); PE(16:1(9Z)/22:1(13Z)); PE(16:1(9Z)/22:2(13Z,16Z)); PE(16:1(9Z)/22:4(7Z,10Z,13Z,16Z)); PE(16:1(9Z)/22:5(4Z,7Z,10Z,13Z,16Z)); PE(16:1(9Z)/22:5(7Z,10Z,13Z,16Z,19Z)); PE(16:1(9Z)/22:6(4Z,7Z,10Z,13Z,16Z,19Z)); PE(16:1(9Z)/24:0); PE(16:1(9Z)/24:1(15Z)); PE(16:1(9Z)/P-16:0); PE(16:1(9Z)/P-18:0); PE(16:1(9Z)/P-18:1(11Z)); PE(16:1(9Z)/P-18:1(9Z)); PE(18:0/14:0); PE(18:0/14:1(9Z)); PE(18:0/15:0); PE(18:0/16:0); PE(18:0/16:1(9Z)); PE(18:0/18:0); PE(18:0/18:1(11Z)); PE(18:0/18:1(9Z)); PE(18:0/18:2(9Z,12Z)); PE(18:0/18:3(6Z,9Z,12Z)); PE(18:0/18:3(9Z,12Z,15Z)); PE(18:0/18:4(6Z,9Z,12Z,15Z)); PE(18:0/20:0); PE(18:0/20:1(11Z)); PE(18:0/20:2(11Z,14Z)); PE(18:0/20:3(5Z,8Z,11Z)); PE(18:0/20:3(8Z,11Z,14Z)); PE(18:0/20:4(5Z,8Z,11Z,14Z)); PE(18:0/20:4(8Z,11Z,14Z,17Z)); PE(18:0/20:5(5Z,8Z,11Z,14Z,17Z)); PE(18:0/22:0); PE(18:0/22:1(13Z)); PE(18:0/22:2(13Z,16Z)); PE(18:0/22:4(7Z,10Z,13Z,16Z)); PE(18:0/22:5(4Z,7Z,10Z,13Z,16Z)); PE(18:0/22:5(7Z,10Z,13Z,16Z,19Z)); PE(18:0/22:6(4Z,7Z,10Z,13Z,16Z,19Z)); PE(18:0/24:0); PE(18:0/24:1(15Z)); PE(18:0/P-16:0); PE(18:0/P-18:0); PE(18:0/P-18:1(11Z)); PE(18:0/P-18:1(9Z)); PE(18:1(11Z)/14:0); PE(18:1(11Z)/14:1(9Z)); PE(18:1(11Z)/15:0); PE(18:1(11Z)/16:0); PE(18:1(11Z)/16:1(9Z)); PE(18:1(11Z)/18:0); PE(18:1(11Z)/18:1(11Z)); PE(18:1(11Z)/18:1(9Z)); PE(18:1(11Z)/18:2(9Z,12Z)); PE(18:1(11Z)/18:3(6Z,9Z,12Z)); PE(18:1(11Z)/18:3(9Z,12Z,15Z)); PE(18:1(11Z)/18:4(6Z,9Z,12Z,15Z)); PE(18:1(11Z)/20:0); PE(18:1(11Z)/20:1(11Z)); PE(18:1(11Z)/20:2(11Z,14Z)); PE(18:1(11Z)/20:3(5Z,8Z,11Z)); PE(18:1(11Z)/20:3(8Z,11Z,14Z)); PE(18:1(11Z)/20:4(5Z,8Z,11Z,14Z)); PE(18:1(11Z)/20:4(8Z,11Z,14Z,17Z)); PE(18:1(11Z)/20:5(5Z,8Z,11Z,14Z,17Z)); PE(18:1(11Z)/22:0); PE(18:1(11Z)/22:1(13Z)); PE(18:1(11Z)/22:2(13Z,16Z)); PE(18:1(11Z)/22:4(7Z,10Z,13Z,16Z)); PE(18:1(11Z)/22:5(4Z,7Z,10Z,13Z,16Z)); PE(18:1(11Z)/22:5(7Z,10Z,13Z,16Z,19Z)); PE(18:1(11Z)/22:6(4Z,7Z,10Z,13Z,16Z,19Z)); PE(18:1(11Z)/24:0); PE(18:1(11Z)/24:1(15Z)); PE(18:1(11Z)/P-16:0); PE(18:1(11Z)/P-18:0); PE(18:1(11Z)/P-18:1(11Z)); PE(18:1(11Z)/P-18:1(9Z)); PE(18:1(9Z)/14:0); PE(18:1(9Z)/14:1(9Z)); PE(18:1(9Z)/15:0); PE(18:1(9Z)/16:0); PE(18:1(9Z)/16:1(9Z)); PE(18:1(9Z)/18:0); PE(18:1(9Z)/18:1(11Z)); PE(18:1(9Z)/18:1(9Z)); PE(18:1(9Z)/18:2(9Z,12Z)); PE(18:1(9Z)/18:3(6Z,9Z,12Z)); PE(18:1(9Z)/18:3(9Z,12Z,15Z)); PE(18:1(9Z)/18:4(6Z,9Z,12Z,15Z)); PE(18:1(9Z)/20:0); PE(18:1(9Z)/20:1(11Z)); PE(18:1(9Z)/20:2(11Z,14Z)); PE(18:1(9Z)/20:3(5Z,8Z,11Z)); PE(18:1(9Z)/20:3(8Z,11Z,14Z)); PE(18:1(9Z)/20:4(5Z,8Z,11Z,14Z)); PE(18:1(9Z)/20:4(8Z,11Z,14Z,17Z)); PE(18:1(9Z)/20:5(5Z,8Z,11Z,14Z,17Z)); PE(18:1(9Z)/22:0); PE(18:1(9Z)/22:1(13Z)); PE(18:1(9Z)/22:2(13Z,16Z)); PE(18:1(9Z)/22:4(7Z,10Z,13Z,16Z)); PE(18:1(9Z)/22:5(4Z,7Z,10Z,13Z,16Z)); PE(18:1(9Z)/22:5(7Z,10Z,13Z,16Z,19Z)); PE(18:1(9Z)/22:6(4Z,7Z,10Z,13Z,16Z,19Z)); PE(18:1(9Z)/24:0); PE(18:1(9Z)/24:1(15Z)); PE(18:1(9Z)/P-16:0); PE(18:1(9Z)/P-18:0); PE(18:1(9Z)/P-18:1(11Z)); PE(18:1(9Z)/P-18:1(9Z)); PE(18:2(9Z,12Z)/14:0); PE(18:2(9Z,12Z)/14:1(9Z)); PE(18:2(9Z,12Z)/15:0); PE(18:2(9Z,12Z)/16:0); PE(18:2(9Z,12Z)/16:1(9Z)); PE(18:2(9Z,12Z)/18:0); PE(18:2(9Z,12Z)/18:1(11Z)); PE(18:2(9Z,12Z)/18:1(9Z)); PE(18:2(9Z,12Z)/18:2(9Z,12Z)); PE(18:2(9Z,12Z)/18:3(6Z,9Z,12Z)); PE(18:2(9Z,12Z)/18:3(9Z,12Z,15Z)); PE(18:2(9Z,12Z)/18:4(6Z,9Z,12Z,15Z)); PE(18:2(9Z,12Z)/20:0); PE(18:2(9Z,12Z)/20:1(11Z)); PE(18:2(9Z,12Z)/20:2(11Z,14Z)); PE(18:2(9Z,12Z)/20:3(5Z,8Z,11Z)); PE(18:2(9Z,12Z)/20:3(8Z,11Z,14Z)); PE(18:2(9Z,12Z)/20:4(5Z,8Z,11Z,14Z)); PE(18:2(9Z,12Z)/20:4(8Z,11Z,14Z,17Z)); PE(18:2(9Z,12Z)/20:5(5Z,8Z,11Z,14Z,17Z)); PE(18:2(9Z,12Z)/22:0); PE(18:2(9Z,12Z)/22:1(13Z)); PE(18:2(9Z,12Z)/22:2(13Z,16Z)); PE(18:2(9Z,12Z)/22:4(7Z,10Z,13Z,16Z)); PE(18:2(9Z,12Z)/22:5(4Z,7Z,10Z,13Z,16Z)); PE(18:2(9Z,12Z)/22:5(7Z,10Z,13Z,16Z,19Z)); PE(18:2(9Z,12Z)/22:6(4Z,7Z,10Z,13Z,16Z,19Z)); PE(18:2(9Z,12Z)/24:0); PE(18:2(9Z,12Z)/24:1(15Z)); PE(18:2(9Z,12Z)/P-16:0); PE(18:2(9Z,12Z)/P-18:0); PE(18:2(9Z,12Z)/P-18:1(11Z)); PE(18:2(9Z,12Z)/P-18:1(9Z)); PE(18:3(6Z,9Z,12Z)/14:0); PE(18:3(6Z,9Z,12Z)/14:1(9Z)); PE(18:3(6Z,9Z,12Z)/15:0); PE(18:3(6Z,9Z,12Z)/16:0); PE(18:3(6Z,9Z,12Z)/16:1(9Z)); PE(18:3(6Z,9Z,12Z)/18:0); PE(18:3(6Z,9Z,12Z)/18:1(11Z)); PE(18:3(6Z,9Z,12Z)/18:1(9Z)); PE(18:3(6Z,9Z,12Z)/18:2(9Z,12Z)); PE(18:3(6Z,9Z,12Z)/18:3(6Z,9Z,12Z)); PE(18:3(6Z,9Z,12Z)/18:3(9Z,12Z,15Z)); PE(18:3(6Z,9Z,12Z)/18:4(6Z,9Z,12Z,15Z)); PE(18:3(6Z,9Z,12Z)/20:0); PE(18:3(6Z,9Z,12Z)/20:1(11Z)); PE(18:3(6Z,9Z,12Z)/20:2(11Z,14Z)); PE(18:3(6Z,9Z,12Z)/20:3(5Z,8Z,11Z)); PE(18:3(6Z,9Z,12Z)/20:3(8Z,11Z,14Z)); PE(18:3(6Z,9Z,12Z)/20:4(5Z,8Z,11Z,14Z)); PE(18:3(6Z,9Z,12Z)/20:4(8Z,11Z,14Z,17Z)); PE(18:3(6Z,9Z,12Z)/20:5(5Z,8Z,11Z,14Z,17Z)); PE(18:3(6Z,9Z,12Z)/22:0); PE(18:3(6Z,9Z,12Z)/22:1(13Z)); PE(18:3(6Z,9Z,12Z)/22:2(13Z,16Z)); PE(18:3(6Z,9Z,12Z)/22:4(7Z,10Z,13Z,16Z)); PE(18:3(6Z,9Z,12Z)/22:5(4Z,7Z,10Z,13Z,16Z)); PE(18:3(6Z,9Z,12Z)/22:5(7Z,10Z,13Z,16Z,19Z)); PE(18:3(6Z,9Z,12Z)/22:6(4Z,7Z,10Z,13Z,16Z,19Z)); PE(18:3(6Z,9Z,12Z)/24:0); PE(18:3(6Z,9Z,12Z)/24:1(15Z)); PE(18:3(6Z,9Z,12Z)/P-16:0); PE(18:3(6Z,9Z,12Z)/P-18:0); PE(18:3(6Z,9Z,12Z)/P-18:1(11Z)); PE(18:3(6Z,9Z,12Z)/P-18:1(9Z)); PE(18:3(9Z,12Z,15Z)/14:0); PE(18:3(9Z,12Z,15Z)/14:1(9Z)); PE(18:3(9Z,12Z,15Z)/15:0); PE(18:3(9Z,12Z,15Z)/16:0); PE(18:3(9Z,12Z,15Z)/16:1(9Z)); PE(18:3(9Z,12Z,15Z)/18:0); PE(18:3(9Z,12Z,15Z)/18:1(11Z)); PE(18:3(9Z,12Z,15Z)/18:1(9Z)); PE(18:3(9Z,12Z,15Z)/18:2(9Z,12Z)); PE(18:3(9Z,12Z,15Z)/18:3(6Z,9Z,12Z)); PE(18:3(9Z,12Z,15Z)/18:3(9Z,12Z,15Z)); PE(18:3(9Z,12Z,15Z)/18:4(6Z,9Z,12Z,15Z)); PE(18:3(9Z,12Z,15Z)/20:0); PE(18:3(9Z,12Z,15Z)/20:1(11Z)); PE(18:3(9Z,12Z,15Z)/20:2(11Z,14Z)); PE(18:3(9Z,12Z,15Z)/20:3(5Z,8Z,11Z)); PE(18:3(9Z,12Z,15Z)/20:3(8Z,11Z,14Z)); PE(18:3(9Z,12Z,15Z)/20:4(5Z,8Z,11Z,14Z)); PE(18:3(9Z,12Z,15Z)/20:4(8Z,11Z,14Z,17Z)); PE(18:3(9Z,12Z,15Z)/20:5(5Z,8Z,11Z,14Z,17Z)); PE(18:3(9Z,12Z,15Z)/22:0); PE(18:3(9Z,12Z,15Z)/22:1(13Z)); PE(18:3(9Z,12Z,15Z)/22:2(13Z,16Z)); PE(18:3(9Z,12Z,15Z)/22:4(7Z,10Z,13Z,16Z)); PE(18:3(9Z,12Z,15Z)/22:5(4Z,7Z,10Z,13Z,16Z)); PE(18:3(9Z,12Z,15Z)/22:5(7Z,10Z,13Z,16Z,19Z)); PE(18:3(9Z,12Z,15Z)/22:6(4Z,7Z,10Z,13Z,16Z,19Z)); PE(18:3(9Z,12Z,15Z)/24:0); PE(18:3(9Z,12Z,15Z)/24:1(15Z)); PE(18:3(9Z,12Z,15Z)/P-16:0); PE(18:3(9Z,12Z,15Z)/P-18:0); PE(18:3(9Z,12Z,15Z)/P-18:1(11Z)); PE(18:3(9Z,12Z,15Z)/P-18:1(9Z)); PE(18:4(6Z,9Z,12Z,15Z)/14:0); PE(18:4(6Z,9Z,12Z,15Z)/14:1(9Z)); PE(18:4(6Z,9Z,12Z,15Z)/15:0); PE(18:4(6Z,9Z,12Z,15Z)/16:0); PE(18:4(6Z,9Z,12Z,15Z)/16:1(9Z)); PE(18:4(6Z,9Z,12Z,15Z)/18:0); PE(18:4(6Z,9Z,12Z,15Z)/18:1(11Z)); PE(18:4(6Z,9Z,12Z,15Z)/18:1(9Z)); PE(18:4(6Z,9Z,12Z,15Z)/18:2(9Z,12Z)); PE(18:4(6Z,9Z,12Z,15Z)/18:3(6Z,9Z,12Z)); PE(18:4(6Z,9Z,12Z,15Z)/18:3(9Z,12Z,15Z)); PE(18:4(6Z,9Z,12Z,15Z)/18:4(6Z,9Z,12Z,15Z)); PE(18:4(6Z,9Z,12Z,15Z)/20:0); PE(18:4(6Z,9Z,12Z,15Z)/20:1(11Z)); PE(18:4(6Z,9Z,12Z,15Z)/20:2(11Z,14Z)); PE(18:4(6Z,9Z,12Z,15Z)/20:3(5Z,8Z,11Z)); PE(18:4(6Z,9Z,12Z,15Z)/20:3(8Z,11Z,14Z)); PE(18:4(6Z,9Z,12Z,15Z)/20:4(5Z,8Z,11Z,14Z)); PE(18:4(6Z,9Z,12Z,15Z)/20:4(8Z,11Z,14Z,17Z)); PE(18:4(6Z,9Z,12Z,15Z)/20:5(5Z,8Z,11Z,14Z,17Z)); PE(18:4(6Z,9Z,12Z,15Z)/22:0); PE(18:4(6Z,9Z,12Z,15Z)/22:1(13Z)); PE(18:4(6Z,9Z,12Z,15Z)/22:2(13Z,16Z)); PE(18:4(6Z,9Z,12Z,15Z)/22:4(7Z,10Z,13Z,16Z)); PE(18:4(6Z,9Z,12Z,15Z)/22:5(4Z,7Z,10Z,13Z,16Z))